AGORA2 Staphylococcus aureus ST228 15532: Beta-alanine metabolism
Organism: Staphylococcus aureus ST228 15532
4 reactions and 3 genes.

1. Aminobutyraldehyde Dehydrogenase, EC 1.2.1.-, 1.2.1.19, 1.2.1.3
   4-Aminobutanal + H2O + NAD+ => 4-Aminobutanoate + 2 H+ + NADH  (cytosol)
   Genes: Staphylococcus_aureus_ST228_15532__.RAST.CDS.1966 or Staphylococcus_aureus_ST228_15532__.RAST.CDS.1794

2. 4-Aminobutyraldehyde:nad[c]+ oxidoreductase, EC 1.2.1.3
   4-Aminobutanal + H2O + NADP+ <=> 4-Aminobutanoate + 2 H+ + NADPH  (cytosol)
   Genes: Staphylococcus_aureus_ST228_15532__.RAST.CDS.1794 or Staphylococcus_aureus_ST228_15532__.RAST.CDS.1966

3. Aspartate 1-Decarboxylase, EC 4.1.1.11, 4.1.1.15
   L-aspartate + H+ => beta-alanine + CO2  (cytosol)
   Genes: 1075078.3.2435.peg

4. Beta-Aminopropion Aldehyde:NAD+ Oxidoreductase
   beta-Aminopropion aldehyde + H2O + NAD+ => beta-alanine + 2 H+ + NADH  (cytosol)
   Genes: Staphylococcus_aureus_ST228_15532__.RAST.CDS.1966 or Staphylococcus_aureus_ST228_15532__.RAST.CDS.1794